Pathway: Sulfur cycle - Listeria monocytogenes NE dc2014
KEGG pathway lmok01320
Organism: Listeria monocytogenes NE dc2014 (Prokaryotes > Bacteria > Bacilli > Listeria)
The steps and any description are KEGG's general ones. This genome's genes are matched to them by orthology.
Class: Pathway map

## Reactions
- Hydrogen sulfide => L-Cysteine. O-Acetyl-L-serine + Hydrogen sulfide <=> L-Cysteine + Acetate (R00897, EC 2.5.1.47). Catalysed by cysteine synthase: CQ02_01190.

## Modules complete in this genome
- Cysteine biosynthesis, serine => cysteine (M00021)
